Lactobacillus brevis TMW 1.465 (Tjmoutinho/Lactobacillus): Galactose metabolism
Organism: Levilactobacillus brevis
13 reactions and 8 genes.
The model file names no subsystems; reactions are grouped by the subsystem or pathway that their identifiers have in BiGG, VMH, KEGG or MetaCyc, so a group may be only a fragment of its pathway.

1. UDPglucose 4-epimerase (rxn00214_c), EC 5.1.3.2
   UDP-glucose <=> UDP-galactose  (cytosol)
   Genes: 1580__SBML_DOT5SBML_DOT__peg_._603

2. UTP:alpha-D-galactose-1-phosphate uridylyltransferase (rxn00355_c), EC 2.7.7.10
   UTP + D-Galactose 1-phosphate <=> PPi + UDP-galactose  (cytosol)
   Genes: 1580__SBML_DOT5SBML_DOT__peg_._604

3. D-Galactose 6-phosphate ketol-isomerase (rxn02318_c), EC 5.3.1.26
   6-Phospho-D-galactose <=> D-Tagatose 6-phosphate  (cytosol)
   Genes: 1580__SBML_DOT5SBML_DOT__peg_._774

4. UTP:D-Tagatose 6-phosphate 1-phosphotransferase (rxn02316_c), EC 2.7.1.11
   UTP + D-Tagatose 6-phosphate <=> UDP + H+ + D-Tagatose 1,6-biphosphate  (cytosol)
   Genes: 1580__SBML_DOT5SBML_DOT__peg_._803

5. CTP:D-Tagatose 6-phosphate 1-phosphotransferase (rxn02315_c), EC 2.7.1.11
   CTP + D-Tagatose 6-phosphate <=> H+ + CDP + D-Tagatose 1,6-biphosphate  (cytosol)
   Genes: 1580__SBML_DOT5SBML_DOT__peg_._803

6. ATP:D-tagatose-6-phosphate 1-phosphotransferase (rxn02314_c), EC 2.7.1.11, 2.7.1.144, 2.7.1.56
   ATP + D-Tagatose 6-phosphate <=> ADP + H+ + D-Tagatose 1,6-biphosphate  (cytosol)
   Genes: 1580__SBML_DOT5SBML_DOT__peg_._803 or 1580__SBML_DOT5SBML_DOT__peg_._602

7. ITP:D-Tagatose 6-phosphate 1-phosphotransferase (rxn02317_c), EC 2.7.1.11
   ITP + D-Tagatose 6-phosphate <=> H+ + IDP + D-Tagatose 1,6-biphosphate  (cytosol)
   Genes: 1580__SBML_DOT5SBML_DOT__peg_._803

8. a-galactosidase (stachyose) (rxn02596_c), EC 3.2.1.22
   H2O + Stachyose => Galactose + Melitose  (cytosol)
   Genes: 1580__SBML_DOT5SBML_DOT__peg_._753 or 1580__SBML_DOT5SBML_DOT__peg_._754

9. melibiose galactohydrolase (rxn00817_c), EC 3.2.1.22
   H2O + Melibiose <=> D-Glucose + Galactose  (cytosol)
   Genes: 1580__SBML_DOT5SBML_DOT__peg_._753 or 1580__SBML_DOT5SBML_DOT__peg_._754

10. ATP:D-galactose 1-phosphotransferase (rxn00808_c), EC 2.7.1.6
   ATP + Galactose <=> ADP + H+ + D-Galactose 1-phosphate  (cytosol)
   Genes: 1580__SBML_DOT5SBML_DOT__peg_._602

11. Raffinose galactohydrolase (rxn00818_c), EC 3.2.1.22
   H2O + Melitose => Sucrose + Galactose  (cytosol)
   Genes: 1580__SBML_DOT5SBML_DOT__peg_._753 or 1580__SBML_DOT5SBML_DOT__peg_._754

12. sucrose glucohydrolase (rxn00575_c), EC 3.2.1.10, 3.2.1.20, 3.2.1.48
   H2O + Sucrose => D-Glucose + D-Fructose  (cytosol)
   Genes: 1580__SBML_DOT5SBML_DOT__peg_._285

13. rxn03838 (rxn03838_c), EC 3.2.1.22
   H2O + Manninotriose => Galactose + Melibiose  (cytosol)
   Genes: 1580__SBML_DOT5SBML_DOT__peg_._753 or 1580__SBML_DOT5SBML_DOT__peg_._754